dTDP-N-acetylviosamine biosynthesis in an organism or community that the file does not name
Subsystem of HS (PaulineGHG/aucomana), a genome-scale metabolic model of an organism or community that the file does not name. It holds 3 reactions and 6 genes.

- 2-oxoglutarate + dTDP-viosamine <-> L-glutamate + dTDP-4-dehydro-6-deoxy-α-D-glucopyranose in the cytosol. TDP-4-keto-6-deoxy-D-glucose transaminase, encoded by EcHS_A4008.
- dTTP + H+ + α-D-glucopyranose 1-phosphate -> dTDP-α-D-glucose + diphosphate in the cytosol. glucose-1-phosphate thymidylyltransferase, encoded by (EcHS_A4006 and EcHS_A2181) or (EcHS_A0424) or (EcHS_A2181) or (EcHS_A4006).
- dTDP-α-D-glucose -> H2O + dTDP-4-dehydro-6-deoxy-α-D-glucopyranose in the cytosol. dTDP-glucose 4,6-dehydratase, encoded by (EcHS_A2182) or (EcHS_A4005).